One carbon pool by folate in Saccharomyces cerevisiae
Subsystem of Saccharomyces cerevisiae-O-971.6734299392424 (SandraCastilloPriego/CarveFungi), a genome-scale metabolic model of Saccharomyces cerevisiae. It holds 17 reactions and 9 genes.
The model file names no subsystems; reactions are grouped by the subsystem or pathway that their identifiers have in BiGG, VMH, KEGG or MetaCyc, so a group may be only a fragment of its pathway.

- (6R)-5,10-methylenetetrahydrofolate(2-) + NADP(3-) => (6R)-5,10-methenyltetrahydrofolate + NADPH(4-) in the mitochondrion. 5.10-methylenetetrahydrofolate:NADP+ oxidoreductase (1.5.1.5), encoded by NP_009640.1. KEGG R01220.
- H2O + (6R)-5,10-methenyltetrahydrofolate => (6S)-5-formyltetrahydrofolate + H+ in the mitochondrion. S-Aminomethyldihydrolipoylprotein:(6S)-tetrahydrofolate aminomethyltransferase (ammonia-forming) (2.1.2.10), encoded by NP_010302.1. KEGG R02300.
- (6S)-5-formyltetrahydrofolate + ATP(4-) => ADP(3-) + (6R)-5,10-methenyltetrahydrofolate + phosphate in the mitochondrion. 5-Formyltetrahydrofolate cyclo-ligase (ADP-forming) (6.3.3.2), no gene assigned. KEGG R02301.
- 10-formyltetrahydrofolate(2-) + H+ <=> H2O + (6R)-5,10-methenyltetrahydrofolate in the mitochondrion. 5.10-Methenyltetrahydrofolate 5-hydrolase (decyclizing) (3.5.4.9), encoded by NP_009640.1. KEGG R01655.
- ATP(4-) + formate + (6S)-5,6,7,8-tetrahydrofolate => 10-formyltetrahydrofolate(2-) + ADP(3-) + phosphate in the mitochondrion. Formate:tetrahydrofolate ligase (ADP-forming) (6.3.4.3), encoded by NP_009640.1. KEGG R00943.
- (6R)-5,10-methylenetetrahydrofolate(2-) + NAD(1-) => (6R)-5,10-methenyltetrahydrofolate + NADH(2-) in the cytosol. 5.10-methylenetetrahydrofolate:NAD+ oxidoreductase (1.5.1.15), encoded by NP_013006.3. KEGG R01218.
- H2O + (6R)-5,10-methenyltetrahydrofolate => (6S)-5-formyltetrahydrofolate + H+ in the cytosol. S-Aminomethyldihydrolipoylprotein:(6S)-tetrahydrofolate aminomethyltransferase (ammonia-forming) (2.1.2.10), encoded by NP_010302.1. KEGG R02300.
- (6S)-5-formyltetrahydrofolate + ATP(4-) => ADP(3-) + (6R)-5,10-methenyltetrahydrofolate + phosphate in the cytosol. 5-Formyltetrahydrofolate cyclo-ligase (ADP-forming) (6.3.3.2), encoded by NP_011110.1. KEGG R02301.
- N(1)-(5-phospho-D-ribosyl)glycinamide(1-) + H2O + (6R)-5,10-methenyltetrahydrofolate => N(2)-formyl-N(1)-(5-phospho-D-ribosyl)glycinamide(2-) + 2 H+ + (6S)-5,6,7,8-tetrahydrofolate in the cytosol. (2.1.2.2), encoded by NP_010696.3. KEGG R04326.
- ATP(4-) + formate + (6S)-5,6,7,8-tetrahydrofolate => 10-formyltetrahydrofolate(2-) + ADP(3-) + phosphate in the cytosol. Formate:tetrahydrofolate ligase (ADP-forming) (6.3.4.3), encoded by NP_011720.3. KEGG R00943.
- 10-formyltetrahydrofolate(2-) + H+ <=> H2O + (6R)-5,10-methenyltetrahydrofolate in the cytosol. 5.10-Methenyltetrahydrofolate 5-hydrolase (decyclizing) (3.5.4.9), encoded by NP_011720.3. KEGG R01655.
- folate(2-) + H+ + NADH(2-) => dihydrofolate(2-) + NAD(1-) in the cytosol. dihydrofolate:NAD+ oxidoreductase (1.5.1.3), encoded by NP_014923.1 or NP_011915.1 or NP_014879.1. KEGG R02235.
- dihydrofolate(2-) + H+ + NADPH(4-) => NADP(3-) + (6S)-5,6,7,8-tetrahydrofolate in the cytosol. 5.6.7.8-tetrahydrofolate:NADP+ oxidoreductase (1.5.1.3), encoded by NP_014923.1 or NP_011915.1 or NP_014879.1. KEGG R00939.
- (6R)-5,10-methylenetetrahydrofolate(2-) + NADP(3-) => (6R)-5,10-methenyltetrahydrofolate + NADPH(4-) in the cytosol. 5.10-methylenetetrahydrofolate:NADP+ oxidoreductase (1.5.1.5), encoded by NP_011720.3. KEGG R01220.
- folate(2-) + H+ + NADPH(4-) => dihydrofolate(2-) + NADP(3-) in the cytosol. dihydrofolate:NADP+ oxidoreductase (1.5.1.3), encoded by NP_014923.1 or NP_011915.1 or NP_014879.1. KEGG R02236.
- dihydrofolate(2-) + H+ + NADH(2-) => NAD(1-) + (6S)-5,6,7,8-tetrahydrofolate in the cytosol. 5.6.7.8-tetrahydrofolate:NAD+ oxidoreductase (1.5.1.3), encoded by NP_014923.1 or NP_011915.1 or NP_014879.1. KEGG R00936.
- folate(2-) + 2 H+ + 2 NADPH(4-) => 2 NADP(3-) + (6S)-5,6,7,8-tetrahydrofolate in the cytosol. 5.6.7.8-tetrahydrofolate:NADP+ oxidoreductase (1.5.1.3), encoded by NP_014923.1 or NP_011915.1 or NP_014879.1. KEGG R00940.